# Metabolic pathways - Magnetospirillum gryphiswaldense MSR-1 (part 5 of 7)
KEGG pathway mgry01100
Organism: Magnetospirillum gryphiswaldense MSR-1 (Prokaryotes > Bacteria > Alphaproteobacteria > Magnetospirillum)
Projected from a reference pathway through KEGG orthologs, so not all of it need apply to this organism.

[C10-C20 isoprenoid biosynthesis, bacteria (module M00364, partly present)]
1) Dimethylallyl diphosphate + Isopentenyl diphosphate <=> Geranyl diphosphate. Dimethylallyl diphosphate + Isopentenyl diphosphate <=> Diphosphate + Geranyl diphosphate (R01658, EC 2.5.1.1). Catalysed by farnesyl diphosphate synthase: MSR1_09800.
2) Geranyl diphosphate + Isopentenyl diphosphate <=> trans,trans-Farnesyl diphosphate. Geranyl diphosphate + Isopentenyl diphosphate <=> Diphosphate + trans,trans-Farnesyl diphosphate (R02003, EC 2.5.1.10). Catalysed by farnesyl diphosphate synthase: MSR1_09800.
3) trans,trans-Farnesyl diphosphate + Isopentenyl diphosphate <=> Geranylgeranyl diphosphate. Reaction R02061. No gene is listed for this step.

[Tyrosine biosynthesis, chorismate => arogenate => tyrosine (module M00040, partly present)]
1) Chorismate <=> Prephenate (R01715, EC 5.4.99.5). Catalysed by chorismate mutase / prephenate dehydratase: MSR1_38930.
2) Prephenate <=> L-Arogenate. Reaction R01731. No gene is listed for this step.
3) L-Arogenate <=> L-Tyrosine. L-Arogenate + NAD+ <=> L-Tyrosine + CO2 + NADH + H+ (R00732, EC 1.3.1.43). Catalysed by cyclohexadieny/prephenate dehydrogenase: proC_2 (MSR1_38910).

[Glycogen degradation, glycogen => glucose-6P (module M00855, partly present)]
1) Starch <=> D-Glucose 1-phosphate. Starch + Orthophosphate <=> Amylose + D-Glucose 1-phosphate (R02111, EC 2.4.1.1). Catalysed by glycogen phosphorylase: malP (MSR1_16920); 4-alpha-glucanotransferase: malQ (MSR1_16930).
2) D-Glucose 1-phosphate <=> D-Glucose 6-phosphate (R08639, EC 5.4.2.2). Catalysed by phosphoglucomutase: pgm (MSR1_26030).

[dTDP-L-Rha biosynthesis, Glc-1P => dTDP-L-Rha (module M00793, partly present)]
1) D-Glucose 1-phosphate <=> dTDP-glucose. dTTP + D-Glucose 1-phosphate <=> Diphosphate + dTDP-glucose (R02328, EC 2.7.7.24). Catalysed by glucose-1-phosphate thymidylyltransferase: rmlA1 (MSR1_39260).
2) dTDP-glucose <=> dTDP-4-oxo-6-deoxy-D-glucose. dTDP-glucose <=> dTDP-4-oxo-6-deoxy-D-glucose + H2O (R06513, EC 4.2.1.46). Catalysed by dTDP-glucose 4,6-dehydratase: rffG (MSR1_04660).
3) dTDP-4-oxo-6-deoxy-D-glucose <=> dTDP-4-dehydro-beta-L-rhamnose. Reaction R06514. No gene is listed for this step.
4) dTDP-4-dehydro-beta-L-rhamnose <=> dTDP-L-rhamnose. Reaction R02777. No gene is listed for this step.

[Guanine ribonucleotide degradation, GMP => Urate (module M00959, partly present)]
1) GMP <=> Guanosine. GMP + H2O <=> Guanosine + Orthophosphate (R01227, EC 3.1.3.5). Catalysed by 5'/3'-nucleotidase: surE.
2) Guanosine <=> Guanine. Guanosine + Orthophosphate <=> Guanine + alpha-D-Ribose 1-phosphate (R02147, EC 2.4.2.1). Catalysed by purine-nucleoside/S-methyl-5'-thioadenosine phosphorylase / adenosine deaminase: yfiH.
3) Guanine <=> Xanthine. Reaction R01676. No gene is listed for this step.
4) Xanthine <=> Urate. Reaction R02103 or R02107. No gene is listed for this step.

[GDP-DDmanHep biosynthesis, sedoheptulose-7P => GDP-DDmanHep (module M01028, partly present)]
1) Sedoheptulose 7-phosphate <=> D-glycero-alpha-D-manno-Heptose 7-phosphate (R09769, EC 5.3.1.28). Catalysed by D-sedoheptulose 7-phosphate isomerase: gmhA, gmhA1.
2) D-glycero-alpha-D-manno-Heptose 7-phosphate <=> D-glycero-alpha-D-manno-Heptose 1,7-bisphosphate. Reaction R09770. No gene is listed for this step.
3) D-glycero-alpha-D-manno-Heptose 1,7-bisphosphate <=> D-glycero-alpha-D-manno-Heptose 1-phosphate. D-glycero-alpha-D-manno-Heptose 1,7-bisphosphate + H2O <=> D-glycero-alpha-D-manno-Heptose 1-phosphate + Orthophosphate (R09771, EC 3.1.3.83). Catalysed by D-glycero-D-manno-heptose 1,7-bisphosphate phosphatase: MSR1_32550.
4) D-glycero-alpha-D-manno-Heptose 1-phosphate <=> GDP-D-glycero-alpha-D-manno-heptose. Reaction R09772. No gene is listed for this step.

[UDP-GalNAcA biosynthesis, UDP-GlcNAc => UDP-GalNAcA (module M01036, partly present)]
1) UDP-N-acetyl-alpha-D-glucosamine <=> UDP-N-acetyl-2-amino-2-deoxy-D-glucuronate. UDP-N-acetyl-alpha-D-glucosamine + 2 NAD+ + H2O <=> UDP-N-acetyl-2-amino-2-deoxy-D-glucuronate + 2 NADH + 2 H+ (R00421, EC 1.1.1.136). Catalysed by UDP-N-acetyl-D-glucosamine/UDP-N-acetyl-D-galactosamine dehydrogenase: wbpA (MSR1_30870).
2) UDP-N-acetyl-2-amino-2-deoxy-D-glucuronate <=> UDP-N-acetyl-D-galactosaminuronic acid. Reaction R08706. No gene is listed for this step.
3) From the substrate of step 1: UDP-N-acetyl-alpha-D-glucosamine <=> UDP-N-acetyl-D-galactosamine. Reaction R00418. No gene is listed for this step.
4) UDP-N-acetyl-D-galactosamine <=> UDP-N-acetyl-D-galactosaminuronic acid. UDP-N-acetyl-D-galactosamine + 2 NAD+ + H2O <=> UDP-N-acetyl-D-galactosaminuronic acid + 2 NADH + 2 H+ (R06894, EC 1.1.1.-). Catalysed by UDP-N-acetyl-D-glucosamine/UDP-N-acetyl-D-galactosamine dehydrogenase: wbpA.

[Dimethylsulfoniopropionate (DMSP) degradation, demethylation pathway, DMSP => methanethiol (module M00990, partly present)]
1) S,S-Dimethyl-beta-propiothetin <=> 3-(Methylthio)propanoate. Reaction R10333. No gene is listed for this step.
2) 3-(Methylthio)propanoate <=> 3-(Methylthio)propanoyl-CoA. ATP + 3-(Methylthio)propanoate + CoA <=> AMP + Diphosphate + 3-(Methylthio)propanoyl-CoA (R10820, EC 6.2.1.44). Catalysed by 3-(methylthio)propionyl---CoA ligase: MSR1_14930.
3) 3-(Methylthio)propanoyl-CoA <=> 3-(Methylthio)acryloyl-CoA. 3-(Methylthio)propanoyl-CoA + Acceptor <=> 3-(Methylthio)acryloyl-CoA + Reduced acceptor (R11130, EC 1.3.99.41). Catalysed by 3-(methylsulfanyl)propanoyl-CoA dehydrogenase: mmgC_1 (MSR1_14890).
4) 3-(Methylthio)acryloyl-CoA <=> Methanethiol + Acetaldehyde. Reaction R10936. No gene is listed for this step.

[Further reactions]
  trans-Hexadec-2-enoyl-CoA <=> (S)-3-Hydroxyhexadecanoyl-CoA. (S)-3-Hydroxyhexadecanoyl-CoA <=> trans-Hexadec-2-enoyl-CoA + H2O (R04738, EC 4.2.1.17). Catalysed by enoyl-CoA hydratase: paaF_2, echA8_3.
  trans-Tetradec-2-enoyl-CoA <=> (S)-3-Hydroxytetradecanoyl-CoA. (S)-3-Hydroxytetradecanoyl-CoA <=> trans-Tetradec-2-enoyl-CoA + H2O (R04740, EC 4.2.1.17). Catalysed by enoyl-CoA hydratase: paaF_2, echA8_3.
  2-trans-Dodecenoyl-CoA <=> (S)-3-Hydroxydodecanoyl-CoA. (S)-3-Hydroxydodecanoyl-CoA <=> 2-trans-Dodecenoyl-CoA + H2O (R04170, EC 4.2.1.17). Catalysed by enoyl-CoA hydratase: paaF_2, echA8_3.
  trans-Dec-2-enoyl-CoA <=> (S)-Hydroxydecanoyl-CoA. (S)-Hydroxydecanoyl-CoA <=> trans-Dec-2-enoyl-CoA + H2O (R04744, EC 4.2.1.17). Catalysed by enoyl-CoA hydratase: paaF_2, echA8_3.
  trans-Oct-2-enoyl-CoA <=> (S)-3-Hydroxyoctanoyl-CoA. (S)-3-Hydroxyoctanoyl-CoA <=> trans-Oct-2-enoyl-CoA + H2O (R04746, EC 4.2.1.17). Catalysed by enoyl-CoA hydratase: paaF_2, echA8_3.
  Hexanoyl-CoA <=> trans-Hex-2-enoyl-CoA. Hexanoyl-CoA + FAD <=> trans-Hex-2-enoyl-CoA + FADH2 (R04751, EC 1.3.8.1). Catalysed by butyryl-CoA dehydrogenase: mmgC_4 (MSR1_20060).
  trans-Hex-2-enoyl-CoA <=> (S)-Hydroxyhexanoyl-CoA. (S)-Hydroxyhexanoyl-CoA <=> trans-Hex-2-enoyl-CoA + H2O (R04749, EC 4.2.1.17). Catalysed by enoyl-CoA hydratase: paaF_2, echA8_3.
  3-Oxohexanoyl-CoA <=> Butanoyl-CoA + Acetyl-CoA. Acetyl-CoA + Butanoyl-CoA <=> CoA + 3-Oxohexanoyl-CoA (R01177, EC 2.3.1.9). Catalysed by acetyl-CoA C-acetyltransferase: phbA, thlA.
  Butanoyl-CoA <=> Crotonoyl-CoA. Butanoyl-CoA + FAD <=> FADH2 + Crotonoyl-CoA (R01175, EC 1.3.8.1). Catalysed by butyryl-CoA dehydrogenase: mmgC_4.
  Crotonoyl-CoA <=> (S)-3-Hydroxybutanoyl-CoA. (S)-3-Hydroxybutanoyl-CoA <=> Crotonoyl-CoA + H2O (R03026, EC 4.2.1.150, 4.2.1.17). Catalysed by enoyl-CoA hydratase: paaF_2, echA8_3; short-chain-enoyl-CoA hydratase: echA8_1 (MSR1_07390).
  (25R)-3alpha,7alpha,12alpha-Trihydroxy-5beta-cholestan-26-oyl-CoA <=> (25S)-3alpha,7alpha,12alpha-Trihydroxy-5beta-cholestan-26-oyl-CoA (R08734, EC 5.1.99.4). Catalysed by alpha-methylacyl-CoA racemase: fldA (MSR1_01490).
  (25R)-3alpha,7alpha-Dihydroxy-5beta-cholestanoyl-CoA <=> (25S)-3alpha,7alpha-Dihydroxy-5beta-cholestanoyl-CoA (R08739, EC 5.1.99.4). Catalysed by alpha-methylacyl-CoA racemase: fldA.
  3-Oxopropanoate <=> 3-Hydroxypropanoate. 3-Hydroxypropanoate + NADP+ <=> 3-Oxopropanoate + NADPH + H+ (R09289, EC 1.1.1.-). Catalysed by 3-hydroxypropanoate dehydrogenase: rutE (MSR1_29980); 3-hydroxy acid dehydrogenase / malonic semialdehyde reductase: ydfG (MSR1_11200).
  3-Hydroxypropionyl-CoA <=> Propenoyl-CoA. 3-Hydroxypropionyl-CoA <=> Propenoyl-CoA + H2O (R03045, EC 4.2.1.17). Catalysed by enoyl-CoA hydratase: paaF_2, echA8_3.
  Propenoyl-CoA <=> Propanoyl-CoA. Propanoyl-CoA + NADP+ <=> Propenoyl-CoA + NADPH + H+ (R00919, EC 1.3.1.-). Catalysed by acrylyl-CoA reductase (NADPH): acuI (MSR1_00830).
  (3S)-Citramalyl-CoA <=> Acetyl-CoA + Pyruvate (R00237, EC 4.1.3.25). Catalysed by malyl-CoA/(S)-citramalyl-CoA lyase: mcl1.
  2-Oxoglutarate + Acetyl-CoA <=> (R)-2-Hydroxybutane-1,2,4-tricarboxylate. Acetyl-CoA + H2O + 2-Oxoglutarate <=> (R)-2-Hydroxybutane-1,2,4-tricarboxylate + CoA (R00271, EC 2.3.3.14). Catalysed by homocitrate synthase NifV: leuA_3 (MSR1_18880).
  2-Oxoglutarate <=> L-Glutamate. L-Glutamate + NADP+ + H2O <=> 2-Oxoglutarate + Ammonia + NADPH + H+ (R00248, EC 1.4.1.13). Catalysed by glutamate synthase (NADPH) large chain: gltB_3 (MSR1_27120); glutamate synthase (NADPH) small chain: gltB_2 (MSR1_02280), gltD_3 (MSR1_27100).
  5'-Methylthioadenosine <=> S-Methyl-5-thio-D-ribose 1-phosphate. 5'-Methylthioadenosine + Orthophosphate <=> Adenine + S-Methyl-5-thio-D-ribose 1-phosphate (R01402, EC 2.4.2.28). Catalysed by 5'-methylthioadenosine phosphorylase: mtnP (MSR1_35230); purine-nucleoside/S-methyl-5'-thioadenosine phosphorylase / adenosine deaminase: yfiH.
  S-Methyl-5-thio-D-ribose 1-phosphate <=> S-Methyl-5-thio-D-ribulose 1-phosphate (R04420, EC 5.3.1.23). Catalysed by methylthioribose-1-phosphate isomerase: mtnA (MSR1_35210).
  Geranylgeranyl diphosphate <=> Prephytoene diphosphate. 2 Geranylgeranyl diphosphate <=> Diphosphate + Prephytoene diphosphate (R02065, EC 2.5.1.32). Catalysed by 15-cis-phytoene synthase: MSR1_10420.
  Prephytoene diphosphate <=> 15-cis-Phytoene. Prephytoene diphosphate <=> Diphosphate + 15-cis-Phytoene (R04218, EC 2.5.1.32). Catalysed by 15-cis-phytoene synthase: MSR1_10420.
  trans-Anhydromevalonate 5-phosphate <=> Isopentenyl phosphate. trans-Anhydromevalonate 5-phosphate <=> Isopentenyl phosphate + CO2 (R12895, EC 4.1.1.126). Catalysed by flavin prenyltransferase: ubiX.
  5-Oxopentanoate <=> Glutarate. 5-Oxopentanoate + NAD+ + H2O <=> Glutarate + NADH + H+ (R02401, EC 1.2.1.20). Catalysed by succinate-semialdehyde dehydrogenase / glutarate-semialdehyde dehydrogenase: davD.
  Glutarate <=> Glutaryl-CoA. Glutarate + Succinyl-CoA <=> Glutaryl-CoA + Succinate (R13035, EC 2.8.3.-). Catalysed by glutaryl-CoA transferase: bbsF (MSR1_15520).
  Glutaryl-CoA <=> Crotonoyl-CoA. Glutaryl-CoA + Electron-transferring flavoprotein <=> Crotonoyl-CoA + Reduced electron-transferring flavoprotein + CO2 (R02488, EC 1.3.8.6). Catalysed by glutaryl-CoA dehydrogenase: mmgC_2 (MSR1_15530).
  alpha-D-Glucose 6-phosphate <=> beta-D-Glucose 6-phosphate (R02739, EC 5.3.1.9). Catalysed by glucose-6-phosphate isomerase: pgi.
  D-Ribulose 1,5-bisphosphate <=> 2-Phosphoglycolate + 3-Phospho-D-glycerate. D-Ribulose 1,5-bisphosphate + Oxygen <=> 3-Phospho-D-glycerate + 2-Phosphoglycolate (R03140, EC 4.1.1.39). Catalysed by ribulose-bisphosphate carboxylase large chain: cbbM.
  2-Phosphoglycolate <=> Glycolate. 2-Phosphoglycolate + H2O <=> Glycolate + Orthophosphate (R01334, EC 3.1.3.18). Catalysed by phosphoglycolate phosphatase: gph_1 (MSR1_11160), cbbZC (MSR1_21280), gph_2 (MSR1_28840).
  Glyoxylate + L-Glutamate <=> 2-Oxoglutarate + Glycine. Glycine + 2-Oxoglutarate <=> Glyoxylate + L-Glutamate (R00372, EC 2.6.1.44). Catalysed by alanine-glyoxylate transaminase / serine-glyoxylate transaminase / serine-pyruvate transaminase: pucG.
  Glyoxylate <=> Glycine. L-Alanine + Glyoxylate <=> Pyruvate + Glycine (R00369, EC 2.6.1.44). Catalysed by alanine-glyoxylate transaminase / serine-glyoxylate transaminase / serine-pyruvate transaminase: pucG.
  D-Ribulose 1-phosphate <=> Glycerone phosphate. D-Ribulose 1-phosphate <=> Glycerone phosphate + Glycolaldehyde (R12696, EC 4.1.2.17). Catalysed by L-fuculose-phosphate aldolase: fucA (MSR1_35200).
  1,4-Dihydroxy-2-naphthoate + all-trans-Polyprenyl diphosphate <=> Demethylmenaquinol. all-trans-Polyprenyl diphosphate + 1,4-Dihydroxy-2-naphthoate <=> Demethylmenaquinol + Diphosphate + CO2 (R10757, EC 2.5.1.74). Catalysed by 1,4-dihydroxy-2-naphthoate polyprenyltransferase: menA (MSR1_08230).
  Demethylmenaquinol <=> Menaquinol. Demethylmenaquinol + S-Adenosyl-L-methionine <=> Menaquinol + S-Adenosyl-L-homocysteine (R09736, EC 2.1.1.163). Catalysed by demethylmenaquinone methyltransferase / 2-methoxy-6-polyprenyl-1,4-benzoquinol methylase: ubiE_1, ubiE_3.
  trans-3-Hydroxycinnamate <=> trans-2,3-Dihydroxycinnamate. trans-3-Hydroxycinnamate + Oxygen + NADH + H+ <=> trans-2,3-Dihydroxycinnamate + H2O + NAD+ (R06787, EC 1.14.13.127). Catalysed by 3-(3-hydroxy-phenyl)propionate hydroxylase: mhpA (MSR1_09680).
  3,4-Dihydroxy-L-phenylalanine <=> 4,5-seco-Dopa. 3,4-Dihydroxy-L-phenylalanine + Oxygen <=> 4,5-seco-Dopa (R08836, EC 1.13.11.-). Catalysed by 4,5-DOPA dioxygenase extradiol: MSR1_10180.
  Coproporphyrin III <=> Fe-coproporphyrin III. Fe-coproporphyrin III + 2 H+ <=> Coproporphyrin III + Fe2+ (R11329, EC 4.99.1.9). Catalysed by protoporphyrin/coproporphyrin ferrochelatase: hemH.
  (Z)-But-2-ene-1,2,3-tricarboxylate <=> (2S,3R)-3-Hydroxybutane-1,2,3-tricarboxylate. (2S,3R)-3-Hydroxybutane-1,2,3-tricarboxylate <=> (Z)-But-2-ene-1,2,3-tricarboxylate + H2O (R04425, EC 4.2.1.99). Catalysed by aconitate hydratase 2 / 2-methylisocitrate dehydratase: acnB.
  GDP-mannose <=> GDP-L-galactose (R00889, EC 5.1.3.18). Catalysed by GDP-D-mannose 3', 5'-epimerase: chmD (MSR1_39200).
  Oxaloacetate <=> L-Aspartate. L-Aspartate + 2-Oxoglutarate <=> Oxaloacetate + L-Glutamate (R00355, EC 2.6.1.1). Catalysed by aspartate aminotransferase: MSR1_24840.
  Glycine <=> 5-Aminolevulinate. Succinyl-CoA + Glycine <=> 5-Aminolevulinate + CoA + CO2 (R00830, EC 2.3.1.37). Catalysed by 5-aminolevulinate synthase: hemA_1 (MSR1_19020).
  N-Acetyl-L-citrulline <=> L-Citrulline. N-Acetyl-L-citrulline + H2O <=> Acetate + L-Citrulline (R09107, EC 3.5.1.16). Catalysed by acetylornithine deacetylase: argE.
  Anthraniloyl-CoA <=> 2-Methylquinolin-4-ol. Anthraniloyl-CoA + 2 Malonyl-CoA <=> 2-Methylquinolin-4-ol + 3 CO2 + 3 CoA (R12049, EC 2.3.1.-). Catalysed by acyl carrier protein: acpP_1 (MSR1_07630), MSR1_10020, acpP_2 (MSR1_10030).
  Indoleglycerol phosphate <=> Indole. Indoleglycerol phosphate <=> Indole + D-Glyceraldehyde 3-phosphate (R02340, EC 4.2.1.20). Catalysed by tryptophan synthase alpha chain: trpA; tryptophan synthase beta chain: trpB_1; tryptophan synthase beta chain: trpB_2.
  Nitrogen <=> Ammonia. 16 ATP + Nitrogen + 8 Reduced ferredoxin + 8 H+ + 16 H2O <=> 16 Orthophosphate + 16 ADP + 8 Oxidized ferredoxin + 2 Ammonia + Hydrogen (R05185, EC 1.18.6.1). Catalysed by nitrogenase molybdenum-iron protein alpha chain: nifD_1 (MSR1_18710); nitrogenase iron protein NifH: nifH (MSR1_18700); nitrogenase molybdenum-iron protein beta chain: nifK1 (MSR1_18720).
  Acetate <=> Acetyl-CoA. ATP + Acetate + CoA <=> AMP + Diphosphate + Acetyl-CoA (R00235, EC 6.2.1.1). Catalysed by acetyl-CoA synthetase: acsA_1 (MSR1_04650), acsA_3 (MSR1_15070), acsA_4 (MSR1_24870), acsA_5 (MSR1_35620).
  5,10-Methylenetetrahydrofolate <=> 5-Methyltetrahydrofolate. 5-Methyltetrahydrofolate + NAD+ <=> 5,10-Methylenetetrahydrofolate + NADH + H+ (R07168, EC 1.5.1.54). Catalysed by methylenetetrahydrofolate reductase (NADH): metF (MSR1_36970).
  UDP-N-acetyl-alpha-D-glucosamine <=> UDP-2-acetamido-2,6-dideoxy-beta-L-arabino-hexos-4-ulose. UDP-N-acetyl-alpha-D-glucosamine <=> UDP-2-acetamido-2,6-dideoxy-beta-L-arabino-hexos-4-ulose + H2O (R09697, EC 4.2.1.115). Catalysed by UDP-N-acetylglucosamine 4,6-dehydratase: pseB (MSR1_01430).
  Starch <=> Maltodextrin. Starch + n H2O <=> (n+1) Maltodextrin (R11261, EC 3.2.1.68). Catalysed by isoamylase: glgX (MSR1_16940).
  L-Threonine <=> 2-Oxobutanoate. L-Threonine <=> 2-Oxobutanoate + Ammonia (R00996, EC 4.3.1.19). Catalysed by threonine dehydratase: tdcB (MSR1_11630).
  7,8-Dihydroneopterin 3'-triphosphate <=> 6-Pyruvoyltetrahydropterin. 7,8-Dihydroneopterin 3'-triphosphate <=> 6-Pyruvoyltetrahydropterin + Triphosphate (R04286, EC 4.2.3.12). Catalysed by 6-pyruvoyltetrahydropterin/6-carboxytetrahydropterin synthase: MSR1_24970.
  Ammonia <=> L-Glutamine. ATP + L-Glutamate + Ammonia <=> ADP + Orthophosphate + L-Glutamine (R00253, EC 6.3.1.2). Catalysed by glutamine synthetase: glnA (MSR1_01570).
  (2R)-3-Sulfolactate <=> 3-Sulfopyruvate. (2R)-3-Sulfolactate + NAD+ <=> 3-Sulfopyruvate + NADH + H+ (R07136, EC 1.1.1.37). Catalysed by malate dehydrogenase: mdh.
  L-Tyrosine <=> 3-(4-Hydroxyphenyl)pyruvate. L-Tyrosine + 2-Oxoglutarate <=> 3-(4-Hydroxyphenyl)pyruvate + L-Glutamate (R00734, EC 2.6.1.1, 2.6.1.9). Catalysed by aspartate aminotransferase: MSR1_24840; histidinol-phosphate aminotransferase: hisC, hisC2.
  4-Maleylacetoacetate <=> 4-Fumarylacetoacetate (R03181, EC 5.2.1.2). Catalysed by maleylacetoacetate isomerase: nagL (MSR1_09710).
  4-Fumarylacetoacetate <=> Acetoacetate + Fumarate. Acetoacetate + Fumarate <=> 4-Fumarylacetoacetate + H2O (R01364, EC 3.7.1.2). Catalysed by fumarylacetoacetate (FAA) hydrolase: MSR1_09700.
  Propanoyl-CoA <=> Propenoyl-CoA. Electron-transferring flavoprotein + Propanoyl-CoA <=> Reduced electron-transferring flavoprotein + Propenoyl-CoA (R04432, EC 1.3.8.1). Catalysed by butyryl-CoA dehydrogenase: mmgC_4.
  O-Phospho-L-homoserine <=> L-Threonine. O-Phospho-L-homoserine + H2O <=> L-Threonine + Orthophosphate (R01466, EC 4.2.3.1). Catalysed by threonine synthase: thrC (MSR1_28260).
  Acetoacetate <=> (R)-3-Hydroxybutanoate. (R)-3-Hydroxybutanoate + NAD+ <=> Acetoacetate + NADH + H+ (R01361, EC 1.1.1.30). Catalysed by 3-hydroxybutyrate dehydrogenase: bdhA (MSR1_13410).
  4'-Dephosphorylated 1-PEtN-KDO-lipid A <=> H. pylori KDO-lipid A. 4'-Dephosphorylated 1-PEtN-KDO-lipid A + H2O <=> H. pylori KDO-lipid A + (R)-3-(Tetradecanoyloxy)hexadecanoic acid (R12204, EC 3.1.1.-). Catalysed by lipid A 3-O-deacylase: MSR1_15820.
  L-Serine <=> Pyruvate. L-Serine <=> Pyruvate + Ammonia (R00220, EC 4.3.1.19). Catalysed by threonine dehydratase: tdcB.
  8-Amino-7-(carboxyamino)nonanoate <=> Dethiobiotin. 8-Amino-7-(carboxyamino)nonanoate + ATP <=> Dethiobiotin + ADP + Orthophosphate (R12934, EC 6.3.3.3). Catalysed by dethiobiotin synthetase: bioD.
  CDP-4-dehydro-6-deoxy-D-glucose <=> CDP-4-dehydro-3,6-dideoxy-D-glucose. CDP-4-dehydro-3,6-dideoxy-D-glucose + NAD+ + H2O <=> CDP-4-dehydro-6-deoxy-D-glucose + NADH + H+ (R03391, EC 1.17.1.1). Catalysed by CDP-4-dehydro-6-deoxyglucose reductase, E3: dmpP (MSR1_32410).
  CDP-4-dehydro-6-deoxy-D-glucose <=> CDP-4-dehydro-3,6-dideoxy-D-glucose. CDP-4-dehydro-3,6-dideoxy-D-glucose + NADP+ + H2O <=> CDP-4-dehydro-6-deoxy-D-glucose + NADPH + H+ (R03392, EC 1.17.1.1). Catalysed by CDP-4-dehydro-6-deoxyglucose reductase, E3: dmpP.
  UDP-N-acetyl-2-amino-2-deoxy-D-glucuronate <=> UDP-2-acetamido-2-deoxy-alpha-D-ribo-hex-3-uluronate. UDP-N-acetyl-2-amino-2-deoxy-D-glucuronate + NAD+ <=> UDP-2-acetamido-2-deoxy-alpha-D-ribo-hex-3-uluronate + NADH + H+ (R10140, EC 1.1.1.335). Catalysed by UDP-N-acetyl-2-amino-2-deoxyglucuronate dehydrogenase: ycjS_1 (MSR1_31310).
  1D-myo-Inositol 3-phosphate <=> myo-Inositol. 1D-myo-Inositol 3-phosphate + H2O <=> myo-Inositol + Orthophosphate (R01187, EC 3.1.3.25). Catalysed by myo-inositol-1(or 4)-monophosphatase: suhB_2 (MSR1_19600).
  UDP-alpha-D-galactose <=> UDP-glucose. UDP-glucose <=> UDP-alpha-D-galactose (R00291, EC 5.1.3.2). Catalysed by UDP-glucose 4-epimerase: MSR1_39240.
  1-Acyl-sn-glycerol 3-phosphate <=> Phosphatidate. Phosphatidate + CoA <=> 1-Acyl-sn-glycerol 3-phosphate + Acyl-CoA (R02241, EC 2.3.1.51). Catalysed by 1-acyl-sn-glycerol-3-phosphate acyltransferase: MSR1_25200.
  (S)-1-Pyrroline-5-carboxylate <=> L-Proline. L-Proline + NAD+ <=> (S)-1-Pyrroline-5-carboxylate + NADH + H+ (R01248, EC 1.5.1.2). Catalysed by pyrroline-5-carboxylate reductase: proC_1.
  Prephenate <=> Phenylpyruvate. Prephenate <=> Phenylpyruvate + H2O + CO2 (R01373, EC 4.2.1.51). Catalysed by prephenate dehydratase: pheA (MSR1_25400); chorismate mutase / prephenate dehydratase: MSR1_38930.
  Phenylpyruvate <=> L-Phenylalanine. L-Phenylalanine + 2-Oxoglutarate <=> Phenylpyruvate + L-Glutamate (R00694, EC 2.6.1.1, 2.6.1.9). Catalysed by aspartate aminotransferase: MSR1_24840; histidinol-phosphate aminotransferase: hisC, hisC2.
  Prephenate <=> 3-(4-Hydroxyphenyl)pyruvate. Prephenate + NAD+ <=> 3-(4-Hydroxyphenyl)pyruvate + CO2 + NADH + H+ (R01728, EC 1.3.1.12). Catalysed by cyclohexadieny/prephenate dehydrogenase: proC_2.
  alpha-D-Glucose 6-phosphate <=> D-Glucose 1-phosphate. D-Glucose 1-phosphate <=> alpha-D-Glucose 6-phosphate (R00959, EC 5.4.2.2). Catalysed by phosphoglucomutase: pgm.
  Siroheme <=> 12,18-Didecarboxysiroheme. Siroheme <=> 12,18-Didecarboxysiroheme + 2 CO2 (R12000, EC 4.1.1.111). Catalysed by siroheme decarboxylase: MSR1_08450, MSR1_08460, MSR1_08470, MSR1_08480.
  L-Arogenate <=> L-Phenylalanine. L-Arogenate <=> L-Phenylalanine + H2O + CO2 (R00691, EC 4.2.1.51). Catalysed by prephenate dehydratase: pheA; chorismate mutase / prephenate dehydratase: MSR1_38930.
  UDP-glucuronate <=> UDP-D-xylose. UDP-glucuronate <=> UDP-D-xylose + CO2 (R01384, EC 4.1.1.35). Catalysed by UDP-glucuronate decarboxylase: strE (MSR1_30940), MSR1_32580.
  N,N'-Diacetyllegionaminate <=> CMP-N,N'-diacetyllegionaminate. CTP + N,N'-Diacetyllegionaminate <=> CMP-N,N'-diacetyllegionaminate + Diphosphate (R10182, EC 2.7.7.82). Catalysed by CMP-N,N'-diacetyllegionaminic acid synthase: neuA (MSR1_31150).
  L-Ornithine <=> Putrescine. L-Ornithine <=> Putrescine + CO2 (R00670, EC 4.1.1.17). Catalysed by ornithine decarboxylase: ldc_1 (MSR1_08020), ldc_2 (MSR1_16730).
  UDP-N-acetyl-alpha-D-glucosamine <=> UDP-N-acetyl-D-mannosamine (R00420, EC 5.1.3.14). Catalysed by UDP-N-acetylglucosamine 2-epimerase (non-hydrolysing): wecB (MSR1_06700), legG (MSR1_31120), wbpI (MSR1_31510).
  Hexadecanoic acid <=> Palmitoyl-CoA. ATP + Hexadecanoic acid + CoA <=> AMP + Palmitoyl-CoA + Diphosphate (R01280, EC 6.2.1.3). Catalysed by long-chain-fatty-acid---CoA ligase: MSR1_14820, MSR1_19980, lcfB_2 (MSR1_39400).
  Ubiquinone + NADH + H+ => Ubiquinol + NAD+. Ubiquinone + NADH + H+ + 4 H+ <=> Ubiquinol + NAD+ + 4 H+ (R11945, EC 7.1.1.2). Catalysed by NADH-quinone oxidoreductase subunit A: ndhC (MSR1_09400); NADH-quinone oxidoreductase subunit B: nuoB (MSR1_09410); NADH-quinone oxidoreductase subunit C: nuoC1 (MSR1_09420); NADH-quinone oxidoreductase subunit D: nuoD (MSR1_09430); NADH-quinone oxidoreductase subunit F: nqo1 (MSR1_09450); NADH-quinone oxidoreductase subunit G: nqo3 (MSR1_09460); NADH-quinone oxidoreductase subunit H: nuoH (MSR1_09470); NADH-quinone oxidoreductase subunit I: nuoI (MSR1_09480); NADH-quinone oxidoreductase subunit J: nuoJ (MSR1_09490); NADH-quinone oxidoreductase subunit K: nuoK (MSR1_09500); NADH-quinone oxidoreductase subunit L: nuoL (MSR1_09510); NADH-quinone oxidoreductase subunit M: ndhD1 (MSR1_09520); NADH-quinone oxidoreductase subunit N: nuoN (MSR1_09530).
  D-Ribose 5-phosphate <=> 5-Phospho-alpha-D-ribose 1-diphosphate. ATP + D-Ribose 5-phosphate <=> AMP + 5-Phospho-alpha-D-ribose 1-diphosphate (R01049, EC 2.7.6.1). Catalysed by ribose-phosphate pyrophosphokinase: prs (MSR1_35340).
  Thiosulfate <=> Sulfate. Thiosulfate + 5 H2O + 8 Ferricytochrome c <=> 2 Sulfate + 8 Ferrocytochrome c + 10 H+ (R10151). Catalysed by L-cysteine S-thiosulfotransferase: soxA (MSR1_20820); L-cysteine S-thiosulfotransferase: MSR1_20790; S-sulfosulfanyl-L-cysteine sulfohydrolase: yfkN (MSR1_20830); sulfur-oxidizing protein SoxY: MSR1_20800, MSR1_39750; sulfur-oxidizing protein SoxZ: MSR1_20810, MSR1_39760.
  Hydrogen sulfide <=> Sulfur. Hydrogen sulfide + 2 Ferricytochrome c <=> Sulfur + 2 Ferrocytochrome c + 2 H+ (R09499, EC 1.8.2.3). Catalysed by sulfide dehydrogenase [flavocytochrome c] flavoprotein chain: fccB_1 (MSR1_09980), fccB_2 (MSR1_16630); cytochrome subunit of sulfide dehydrogenase: fccA_1 (MSR1_09990), fccA_2 (MSR1_16640).
  2-Oxoadipate <=> Glutaryl-CoA. 2-Oxoadipate + CoA + NAD+ <=> Glutaryl-CoA + CO2 + NADH + H+ (R01933, EC 1.2.1.-). Catalysed by dihydrolipoyl dehydrogenase: lpd, lpd3; 2-oxoglutarate dehydrogenase E2 component (dihydrolipoamide succinyltransferase): sucB.
  Malonyl-[acyl-carrier protein] + Hexadecanoyl-[acp] <=> 3-Oxostearoyl-[acp]. Hexadecanoyl-[acp] + Malonyl-[acyl-carrier protein] <=> 3-Oxostearoyl-[acp] + Acyl-carrier protein + CO2 (R07762, EC 2.3.1.179, 2.3.1.41). Catalysed by 3-oxoacyl-[acyl-carrier-protein] synthase I: fabF_2; 3-oxoacyl-[acyl-carrier-protein] synthase II: fabF_1, fabF_3.
  3-Oxostearoyl-[acp] <=> (3R)-3-Hydroxyoctadecanoyl-[acyl-carrier protein]. 3-Oxostearoyl-[acp] + NADPH + H+ <=> (3R)-3-Hydroxyoctadecanoyl-[acyl-carrier protein] + NADP+ (R07763, EC 1.1.1.100). Catalysed by 3-oxoacyl-[acyl-carrier protein] reductase: fabG_1, fabG_2, fabG_3, fabG_6.
  (3R)-3-Hydroxyoctadecanoyl-[acyl-carrier protein] <=> (2E)-Octadecenoyl-[acp]. (3R)-3-Hydroxyoctadecanoyl-[acyl-carrier protein] <=> (2E)-Octadecenoyl-[acp] + H2O (R07764, EC 2.3.1.-, 4.2.1.-). Catalysed by 3-hydroxyacyl-[acyl-carrier-protein] dehydratase: fabZ.
  (2E)-Octadecenoyl-[acp] <=> Octadecanoyl-[acyl-carrier protein]. (2E)-Octadecenoyl-[acp] + NADH + H+ <=> Octadecanoyl-[acyl-carrier protein] + NAD+ (R07765, EC 1.3.1.9). Catalysed by enoyl-[acyl-carrier protein] reductase I: fabI_1, fabI_2; enoyl-[acyl-carrier protein] reductase II: MSR1_26070.
  CoA <=> Acyl-carrier protein. CoA + Apo-[acyl-carrier protein] <=> Adenosine 3',5'-bisphosphate + Acyl-carrier protein (R01625, EC 2.7.8.-). Catalysed by 4'-phosphopantetheinyl transferase: sfp (MSR1_06870).
  Acyl-carrier protein <=> Pantetheine 4'-phosphate. Acyl-carrier protein + H2O <=> Pantetheine 4'-phosphate + Apo-[acyl-carrier protein] (R01623, EC 3.1.4.14). Catalysed by [acyl-carrier-protein] phosphodiesterase: MSR1_15810.
  Pantetheine 4'-phosphate <=> Dephospho-CoA. Dephospho-CoA + H2O <=> Pantetheine 4'-phosphate + AMP (R03036, EC 3.6.1.9). Catalysed by nucleoside triphosphate diphosphatase: mazG (MSR1_11220).
  Acetyl-CoA <=> Malonyl-CoA. Malonyl-CoA <=> Acetyl-CoA + CO2 (R00233, EC 4.1.1.9). Catalysed by malonyl-CoA decarboxylase: MSR1_09290.
  Acetoacetyl-CoA <=> Acetoacetate. Succinyl-CoA + Acetoacetate <=> Succinate + Acetoacetyl-CoA (R00410, EC 2.8.3.5). Catalysed by 3-oxoacid CoA-transferase subunit A: scoA (MSR1_20230); 3-oxoacid CoA-transferase subunit B: scoB (MSR1_20220).
  Acetoacetyl-CoA <=> (S)-3-Hydroxybutanoyl-CoA. (S)-3-Hydroxybutanoyl-CoA + NADP+ <=> Acetoacetyl-CoA + NADPH + H+ (R01976, EC 1.1.1.157). Catalysed by 3-hydroxybutyryl-CoA dehydrogenase: mmgB_1, mmgB_2, paaH.
  (R)-3-Hydroxybutanoyl-CoA <=> Poly-beta-hydroxybutyrate. n (R)-3-Hydroxybutanoyl-CoA <=> Poly-beta-hydroxybutyrate + n CoA (R04254, EC 2.3.1.304). Catalysed by poly[(R)-3-hydroxyalkanoate] polymerase subunit PhaC: phbC3 (MSR1_01750), phbC1 (MSR1_04780), phbC2 (MSR1_23600).
  Poly-beta-hydroxybutyrate <=> (R)-3-((R)-3-Hydroxybutanoyloxy)butanoate. Poly-beta-hydroxybutyrate + H2O <=> Poly[(R)-3-hydroxybutanoate]x + (R)-3-((R)-3-Hydroxybutanoyloxy)butanoate (R05118, EC 3.1.1.75). Catalysed by poly(3-hydroxybutyrate) depolymerase: phaZ (MSR1_29500).
  Propanoyl-CoA <=> Propanoyl phosphate. Propanoyl-CoA + Orthophosphate <=> Propanoyl phosphate + CoA (R00921, EC 2.3.1.8). Catalysed by phosphate acetyltransferase: pta.
  Methylmalonate <=> (R)-Methylmalonyl-CoA. Methylmalonate + CoA + ATP <=> (R)-Methylmalonyl-CoA + AMP + Diphosphate (R03383, EC 6.2.1.-). Catalysed by malonyl-CoA/methylmalonyl-CoA synthetase: lcfB_1 (MSR1_19930).
  2,5-Dichloro-4-oxohex-2-enedioate <=> 2,5-Dichloro-carboxymethylenebut-2-en-4-olide. 2,5-Dichloro-carboxymethylenebut-2-en-4-olide + H2O <=> 2,5-Dichloro-4-oxohex-2-enedioate (R06835, EC 3.1.1.45). Catalysed by carboxymethylenebutenolidase: clcD (MSR1_28060).
  L-Glutamate <=> L-Glutamine. L-Glutamine + H2O <=> L-Glutamate + Ammonia (R00256, EC 3.5.1.2, 6.3.5.5). Catalysed by carbamoyl-phosphate synthase large subunit: carB; carbamoyl-phosphate synthase small subunit: carA; phosphoribosylformylglycinamidine synthase subunit PurQ / glutaminase: purQ.
  L-Glutamate <=> D-Glutamate (R00260, EC 5.1.1.3). Catalysed by glutamate racemase: murI_1 (MSR1_19330), murI_2 (MSR1_22890).
  2-Oxoglutarate <=> L-Glutamate. 2 L-Glutamate + NADP+ <=> L-Glutamine + 2-Oxoglutarate + NADPH + H+ (R00114, EC 1.4.1.13). Catalysed by glutamate synthase (NADPH) large chain: gltB_3; glutamate synthase (NADPH) small chain: gltB_2, gltD_3.
  2-Oxoglutarate <=> L-Glutamate. L-Glutamate + NAD+ + H2O <=> 2-Oxoglutarate + Ammonia + NADH + H+ (R00243, EC 1.4.1.2). Catalysed by glutamate dehydrogenase: gdhB_1 (MSR1_31790).
  (4R)-4-Hydroxy-2-oxoglutarate <=> L-erythro-4-Hydroxyglutamate. L-erythro-4-Hydroxyglutamate + 2-Oxoglutarate <=> (4R)-4-Hydroxy-2-oxoglutarate + L-Glutamate (R05052, EC 2.6.1.1). Catalysed by aspartate aminotransferase: MSR1_24840.
  (4R)-4-Hydroxy-2-oxoglutarate <=> L-erythro-4-Hydroxyglutamate. D-Aspartate + (4R)-4-Hydroxy-2-oxoglutarate <=> Oxaloacetate + L-erythro-4-Hydroxyglutamate (R05053, EC 2.6.1.21). Catalysed by D-alanine transaminase: dat_1 (MSR1_11150).
  L-Serine + Glyoxylate <=> Glycine + Hydroxypyruvate. L-Serine + Pyruvate <=> Hydroxypyruvate + L-Alanine (R00585, EC 2.6.1.51). Catalysed by alanine-glyoxylate transaminase / serine-glyoxylate transaminase / serine-pyruvate transaminase: pucG.
